all_models_refined (auz107/DS_Lab): One carbon pool by folate
Organism: Scheffersomyces stipitis
13 reactions and 9 genes.

- NAD+_C21H28N7O14P2 + 5,10-Methylenetetrahydrofolate_C20H23N7O6 <-> NADH_C21H29N7O14P2 + 5,10-Methenyltetrahydrofolate_C20H22N7O6. 5,10-methylenetetrahydrofolate:NAD+ oxidoreductase, encoded by PICST_73792 or PICST_80013 or PICST_88119.
- NADP+_C21H29N7O17P3 + 5,10-Methylenetetrahydrofolate_C20H23N7O6 <-> NADPH_C21H30N7O17P3 + 5,10-Methenyltetrahydrofolate_C20H22N7O6. 5,10-methylenetetrahydrofolate:NAD+ oxidoreductase, encoded by PICST_73792 or PICST_80013 or PICST_88119.
- H+_H + NADPH_C21H30N7O17P3 + 5,10-Methylenetetrahydrofolate_C20H23N7O6 -> NADP+_C21H29N7O17P3 + 5-Methyltetrahydrofolate_C20H25N7O6. 5-methyltetrahydrofolate:NADP+ oxidoreductase, encoded by PICST_71674 and PICST_83803.
- H2O_H2O + NADP+_C21H29N7O17P3 + 10-Formyltetrahydrofolate_C20H23N7O7 -> H+_H + CO2_CO2 + NADPH_C21H30N7O17P3 + Tetrahydrofolate_C19H23N7O6. 10-formyltetrahydrofolate:NADP+ oxidoreductase, no gene assigned.
- H2O_H2O + Glycine_C2H5NO2 + 5,10-Methylenetetrahydrofolate_C20H23N7O6 <-> L-Serine_C3H7NO3 + Tetrahydrofolate_C19H23N7O6. 5,10-Methylenetetrahydrofolate:glycine hydroxymethyltransferase, encoded by PICST_67292.
- ATP_C10H16N5O13P3 + Formate_CH2O2 + Tetrahydrofolate_C19H23N7O6 -> ADP_C10H15N5O10P2 + Orthophosphate_H3PO4 + 10-Formyltetrahydrofolate_C20H23N7O7. Formate:tetrahydrofolate ligase (ADP-forming), encoded by PICST_80013 or PICST_88119.
- ATP_C10H16N5O13P3 + H+_H + 5-Formyltetrahydrofolate_C20H23N7O7 -> ADP_C10H15N5O10P2 + Orthophosphate_H3PO4 + 5,10-Methenyltetrahydrofolate_C20H22N7O6. 5-Formyltetrahydrofolate cyclo-ligase (ADP-forming), encoded by PICST_36098.
- H2O_H2O + 5,10-Methenyltetrahydrofolate_C20H22N7O6 -> 5-Formyltetrahydrofolate_C20H23N7O7. S-Aminomethyldihydrolipoylprotein:(6S)-tetrahydrofolate, no gene assigned.
- NADP+_C21H29N7O17P3 + 5,10-Methylenetetrahydrofolate_C20H23N7O6 <-> NADPH_C21H30N7O17P3 + 5,10-Methenyltetrahydrofolate_C20H22N7O6. 5,10-methylenetetrahydrofolate:NAD+ oxidoreductase, encoded by PICST_73792 or PICST_80013 or PICST_88119.
- H2O_H2O + 5,10-Methenyltetrahydrofolate_C20H22N7O6 -> 5-Formyltetrahydrofolate_C20H23N7O7. S-Aminomethyldihydrolipoylprotein:(6S)-tetrahydrofolate, encoded by PICST_83560.
- H+_H + ATP_C10H16N5O13P3 + 5-Formyltetrahydrofolate_C20H23N7O7 -> ADP_C10H15N5O10P2 + Orthophosphate_H3PO4 + 5,10-Methenyltetrahydrofolate_C20H22N7O6. 5-Formyltetrahydrofolate cyclo-ligase (ADP-forming), no gene assigned.
- H2O_H2O + NADP+_C21H29N7O17P3 + 10-Formyltetrahydrofolate_C20H23N7O7 -> H+_H + CO2_CO2 + NADPH_C21H30N7O17P3 + Tetrahydrofolate_C19H23N7O6. 10-formyltetrahydrofolate:NADP+ oxidoreductase, no gene assigned.
- H2O_H2O + Glycine_C2H5NO2 + 5,10-Methylenetetrahydrofolate_C20H23N7O6 <-> Tetrahydrofolate_C19H23N7O6 + L-Serine_C3H7NO3. 5,10-Methylenetetrahydrofolate:glycine hydroxymethyltransferase, encoded by PICST_78806.

Genes: PICST_73792, PICST_80013, PICST_88119, PICST_71674, PICST_83803, PICST_67292, PICST_78806, PICST_83560, PICST_36098